Glycerolipid metabolism in Komagataella pastoris
Subsystem of Pichia pastoris (edkerk/PichiaPastoris-GEM), a genome-scale metabolic model of Komagataella pastoris. It holds 12 reactions and 13 genes.

1. Phospholipid:1,2-diacyl-sn-glycerol O-acyltransferase (r335)
   1,2-Diacyl-sn-glycerol_C5H6O5R2 + Phospholipids => Triacylglycerol_C6H5O6R3 + Lysophospholipid_C4H7O7PR2  (cytosol)
   Genes: (PAS_chr3_0218) or (PAS_chr1-1_0009) or (PAS_chr2-1_0878)

2. triacylglycerol acylhydrolase (r681)
   H2O_H2O + Triacylglycerol_C6H5O6R3 => 0.1265 (9Z,12Z,15Z)-Octadecatrienoic acid_C18H30O2 + 0.167 Hexadecanoic acid_C16H32O2 + 0.0305 Octadecanoic acid_C18H36O2 + 0.3415 (9Z)-Octadecenoic acid_C18H34O2 + 0.293 (9Z,12Z)-Octadecadienoic acid_C18H32O2 + 1,2-Diacyl-sn-glycerol 3-phosphate + 0.0415 (9Z)-hexadecenoic acid  (cytosol)
   Genes: (PAS_chr2-1_0279) or (PAS_chr2-1_0794)

3. triacylglycerol acylhydrolase (r679)
   H2O_H2O + 1,2-Diacyl-sn-glycerol 3-phosphate => 0.1265 (9Z,12Z,15Z)-Octadecatrienoic acid_C18H30O2 + 0.167 Hexadecanoic acid_C16H32O2 + 0.0305 Octadecanoic acid_C18H36O2 + 0.3415 (9Z)-Octadecenoic acid_C18H34O2 + 0.293 (9Z,12Z)-Octadecadienoic acid_C18H32O2 + 1-Acyl-sn-glycerol 3-phosphate_C4H8O7PR + 0.0415 (9Z)-hexadecenoic acid  (cytosol)
   Genes: (PAS_chr2-1_0279) or (PAS_chr2-1_0794)

4. acyl-CoA:1-acyl-sn-glycerol-3-phosphate 2-O-acyltransferase (r402)
   0.167 Palmitoyl-CoA_C37H66N7O17P3S + 0.3415 (9Z)-Octadecenoyl-CoA_C39H68N7O17P3S + 0.293 (9Z,12Z)-Octadecadienoyl-CoA_C39H66N7O17P3S + 0.1265 (9Z,12Z,15Z)-Octadecatrienoyl-CoA_C39H64N7O17P3S + 0.0305 Stearoyl-CoA_C39H70N7O17P3S + 1-Acyl-sn-glycerol 3-phosphate_C4H8O7PR + 0.0415 (9Z)-hexadecenoyl-CoA => CoA_C21H36N7O16P3S + 1,2-Diacyl-sn-glycerol 3-phosphate_C5H7O8PR2  (cytosol)
   Genes: (PAS_chr1-3_0156) or (PAS_chr3_0271)

5. acyl-CoA:1,2-diacyl-sn-glycerol O-acyltransferase (r374)
   0.167 Palmitoyl-CoA_C37H66N7O17P3S + 0.3415 (9Z)-Octadecenoyl-CoA_C39H68N7O17P3S + 0.293 (9Z,12Z)-Octadecadienoyl-CoA_C39H66N7O17P3S + 0.1265 (9Z,12Z,15Z)-Octadecatrienoyl-CoA_C39H64N7O17P3S + 0.0305 Stearoyl-CoA_C39H70N7O17P3S + 1,2-Diacyl-sn-glycerol 3-phosphate_C5H7O8PR2 + 0.0415 (9Z)-hexadecenoyl-CoA => CoA_C21H36N7O16P3S + Triacylglycerol_C6H5O6R3  (cytosol)
   Genes: (PAS_chr2-1_0694) or (PAS_chr3_0218)

6. triacylglycerol acylhydrolase (r680)
   H2O_H2O + 1-Acyl-sn-glycerol 3-phosphate_C4H8O7PR => 0.1265 (9Z,12Z,15Z)-Octadecatrienoic acid_C18H30O2 + 0.167 Hexadecanoic acid_C16H32O2 + 0.0305 Octadecanoic acid_C18H36O2 + 0.3415 (9Z)-Octadecenoic acid_C18H34O2 + 0.293 (9Z,12Z)-Octadecadienoic acid_C18H32O2 + sn-Glycerol 3-phosphate_C3H9O6P + 0.0415 (9Z)-hexadecenoic acid  (cytosol)
   Genes: (PAS_chr2-1_0279) or (PAS_chr2-1_0794)

7. acyl-CoA:sn-glycerol-3-phosphate 1-O-acyltransferase (r334)
   0.167 Palmitoyl-CoA_C37H66N7O17P3S + 0.3415 (9Z)-Octadecenoyl-CoA_C39H68N7O17P3S + 0.293 (9Z,12Z)-Octadecadienoyl-CoA_C39H66N7O17P3S + 0.1265 (9Z,12Z,15Z)-Octadecatrienoyl-CoA_C39H64N7O17P3S + 0.0305 Stearoyl-CoA_C39H70N7O17P3S + sn-Glycerol 3-phosphate_C3H9O6P + 0.0415 (9Z)-hexadecenoyl-CoA => CoA_C21H36N7O16P3S + 1-Acyl-sn-glycerol 3-phosphate_C4H8O7PR  (cytosol)
   Genes: (PAS_chr1-3_0081) or (PAS_chr3_0073)

8. sn-glycerol-3-phosphate phosphohydrolase (r709)
   H2O_H2O + sn-Glycerol 3-phosphate_C3H9O6P => Orthophosphate_H3PO4 + Glycerol_C3H8O3  (cytosol)
   Genes: PAS_chr2-1_0016

9. Glycerol:NAD+ oxidoreductase (r37)
   NAD+_C21H28N7O14P2 + Glycerol_C3H8O3 <=> NADH_C21H29N7O14P2 + H+_H + D-Glyceraldehyde_C3H6O3  (cytosol)

10. Glycerol:NADP+ oxidoreductase (r34)
   H+_H + NADPH_C21H30N7O17P3 + D-Glyceraldehyde_C3H6O3 => NADP+_C21H29N7O17P3 + Glycerol_C3H8O3  (cytosol)

11. ATP:glycerol 3-phosphotransferase (r571)
   ATP_C10H16N5O13P3 + Glycerol_C3H8O3 => ADP_C10H15N5O10P2 + sn-Glycerol 3-phosphate_C3H9O6P  (cytosol)
   Genes: PAS_chr4_0783

12. ATP:glycerone phosphotransferase (r570)
   ATP_C10H16N5O13P3 + Glycerone_C3H6O3 => ADP_C10H15N5O10P2 + Glycerone phosphate_C3H7O6P  (cytosol)
   Genes: PAS_chr3_0841

Genes: PAS_chr1-3_0081, PAS_chr3_0073, PAS_chr3_0218, PAS_chr1-1_0009, PAS_chr2-1_0878, PAS_chr2-1_0694, PAS_chr1-3_0156, PAS_chr3_0271, PAS_chr3_0841, PAS_chr4_0783, PAS_chr2-1_0279, PAS_chr2-1_0794, PAS_chr2-1_0016